Rectum.out.p_ctg.gfa.seq.fa.len.linear.fa.bin.1402 (ParkinsonLab/ChickenGIT_modeling): sucrose biosynthesis III
Organism: an organism or community that the file does not name
4 reactions and 1 gene.

1. D-glucose-6-phosphate aldose-ketose-isomerase (rxn00558_c0), EC 5.3.1.9
   D-glucose-6-phosphate <=> D-fructose-6-phosphate  (cytosol)
   Genes: Rectum_out_p_ctg_gfa_seq_fa_len_linear_f_300464_301672

2. beta-D-Glucose 6-phosphate ketol-isomerase (rxn02380_c0), EC 5.3.1.9
   beta-D-Glucose 6-phosphate <=> D-fructose-6-phosphate  (cytosol)
   Genes: Rectum_out_p_ctg_gfa_seq_fa_len_linear_f_300464_301672

3. alpha-D-Glucose 6-phosphate ketol-isomerase (rxn01977_c0), EC 5.3.1.9
   D-glucose-6-phosphate <=> beta-D-Glucose 6-phosphate  (cytosol)
   Genes: Rectum_out_p_ctg_gfa_seq_fa_len_linear_f_300464_301672

4. alpha-D-Glucose 6-phosphate ketol-isomerase (rxn15364_c0), EC 5.3.1.9
   6-O-phosphonato-alpha-D-glucopyranose <=> 6-O-phosphonato-beta-D-fructofuranose  (cytosol)
   Genes: Rectum_out_p_ctg_gfa_seq_fa_len_linear_f_300464_301672